One subsystem of AGORA2 Streptococcus pneumoniae INV104, a genome-scale metabolic model of Streptococcus pneumoniae INV104, version 2.01: 7 reactions and 2 genes.

- Fe2+ + Protoporphyrin -> 2 H+ + Protoheme in the cytosol. Ferrochelatase, Cytosol, encoded by INV104_RS05110.
- L-Glutamate 1-semialdehyde <-> 5-Amino-4-oxopentanoate in the cytosol. glutamate-1-semialdehyde aminotransferase (EC 5.4.3.8), no gene assigned.
- 2 5-Amino-4-oxopentanoate -> 2 H2O + H+ + Porphobilinogen in the cytosol. Porphobilinogen Synthase (EC 4.2.1.24), no gene assigned.
- H2O + 4 Porphobilinogen -> Hydroxymethylbilane + 4 Ammonium in the cytosol. Hydroxymethylbilane Synthase (EC 2.5.1.61, 4.3.1.8), no gene assigned.
- Hydroxymethylbilane -> H2O + Uroporphyrinogen III in the cytosol. Uroporphyrinogen-Iii Synthase (EC 4.2.1.75), no gene assigned.
- 4 H+ + Uroporphyrinogen III -> 4 CO2 + Coproporphyrinogen III in the cytosol. Uroporphyrinogen Decarboxylase (Uroporphyrinogen Iii) (EC 4.1.1.37), no gene assigned.
- Coproporphyrinogen III + 2 H+ + O2 -> 2 CO2 + 2 H2O + Protoporphyrinogen IX in the cytosol. Coproporphyrinogen Oxidase (O2 Required) (EC 1.3.3.3), encoded by INV104_RS06880.

Genes: INV104_RS06880, INV104_RS05110

Subsystem: Heme synthesis